Path2Models BMID000000140498: Linoleic acid metabolism
Organism: Thermus thermophilus (strain HB8 / ATCC 27634 / DSM 579)
1 reaction and 1 gene.
The model assigns no subsystems; reactions are grouped by the KEGG pathway of their KEGG reaction, so a group may be only a fragment of its pathway. Arrows are two-way because the pipeline did not curate directions.

1. Linoleoyl-CoA,hydrogen-donor:oxygen oxidoreductase, EC 1.14.19.-, 1.14.19.3
   2 H2O + gamma-linolenate + an oxidized electron acceptor <-> AH2 + linoleate + dioxygen  (intracellular)
   Genes: MetaCyc_GH8R_979_MONOMER